One subsystem of AGORA2 Staphylococcus aureus M0531, a genome-scale metabolic model of Staphylococcus aureus M0531, version 2.01: 10 reactions and 4 genes.

- dCMP + H2O + H+ <=> dUMP + Ammonium in the cytosol. DCMP Deaminase (EC 3.5.4.12), encoded by U1O_RS09380.
- dUMP + H2O => Deoxyuridine + phosphate in the cytosol. 5-Nucleotidase (dUMP) (EC 3.1.3.5, 3.1.3.89), encoded by U1O_RS15110.
- H2O + UMP => phosphate + Uridine in the cytosol. 5-Nucleotidase (UMP) (EC 3.1.3.5), encoded by U1O_RS15110.
- phosphate + Uridine <=> alpha-D-Ribose 1-phosphate + uracil in the cytosol. Pyrimidine-Nucleoside Phosphorylase (Uracil) (EC 2.4.2.2, 2.4.2.3), encoded by U1O_RS12115.
- cytosine + alpha-D-Ribose 1-phosphate <=> Cytidine + phosphate in the cytosol. pyrimidine nucleoside phosphorylase cytosine (EC 2.4.2.2), encoded by U1O_RS12115.
- Cytidine + H2O + H+ => Ammonium + Uridine in the cytosol. Cytidine Deaminase (EC 3.5.4.5), encoded by U1O_RS09280.
- dCMP + H2O => Deoxycytidine + phosphate in the cytosol. 5-Nucleotidase (dCMP) (EC 3.1.3.5, 3.1.3.89), encoded by U1O_RS15110.
- Deoxycytidine + H2O + H+ => Deoxyuridine + Ammonium in the cytosol. Deoxycytidine Deaminase (EC 3.5.4.5), encoded by U1O_RS09280.
- CMP + H2O => Cytidine + phosphate in the cytosol. 5-Nucleotidase (CMP) (EC 3.1.3.5, 3.1.3.91), encoded by U1O_RS15110.
- dTMP + H2O => phosphate + Thymidine in the cytosol. 5-Nucleotidase (dTMP) (EC 3.1.3.35, 3.1.3.5, 3.1.3.89), encoded by U1O_RS15110.

Subsystem: Pyrimidine catabolism